One subsystem of Model Exported from COBRA Toolbox (emilpaulitz/PCM), a genome-scale metabolic model of an organism or community that the file does not name: 9 reactions and 39 genes.

1. L-aspartate:oxygen oxidoreductase, EC 1.4.3.16
   O2, oxygen + Aspartate => Hydrogen peroxide + iminoaspartate  (chloroplast)
   Genes: AXG93_1593s1290

2. NADPH:NAD+ oxidoreductase
   Nicotinamide adenine dinucleotide + Nicotinamide adenine dinucleotide phosphate - reduced <=> Nicotinamide adenine dinucleotide - reduced + Nicotinamide adenine dinucleotide phosphate  (chloroplast)

3. succinate-semialdehyde:NAD+ oxidoreductase, EC 1.2.1.16, 1.2.1.24
   H2O, water + Nicotinamide adenine dinucleotide + Succinate semialdehyde => Nicotinamide adenine dinucleotide - reduced + H+, proton + Succinate  (chloroplast)
   Genes: Potri.016G102000 or Potri.010G174000 or Potri.008G081900
   Note: Evidence and GPR from Uniprot or BRENDA

4. nicotinamide amidohydrolase, EC 3.5.1.19
   H2O, water + H+, proton + Nicotinamide => Ammonia + Nicotinate  (chloroplast)
   Genes: GRMZM2G022192_T01.CDS or GRMZM5G819320_T01.CDS or GRMZM2G022192_T03.CDS or GRMZM5G819320_T02.CDS or GRMZM2G022192_T02.CDS or GRMZM2G443495_T02.CDS or GRMZM2G053466_T07.CDS or GRMZM2G169087_T01.CDS or GRMZM2G117614_T01.CDS or GRMZM2G053466_T08.CDS or GRMZM2G117614_T04.CDS or GRMZM2G111309_T01.CDS or GRMZM2G053466_T04.CDS or GRMZM2G443495_T04.CDS or GRMZM2G443495_T05.CDS or GRMZM2G159542_T02.CDS or GRMZM2G117614_T03.CDS or GRMZM2G443495_T01.CDS or GRMZM2G053466_T03.CDS or GRMZM2G159542_T01.CDS or GRMZM2G053466_T01.CDS or GRMZM2G053466_T02.CDS or GRMZM2G103825_T01.CDS or GRMZM2G023023_T01.CDS or GRMZM2G053466_T06.CDS or GRMZM2G443495_T03.CDS or GRMZM2G117614_T02.CDS or GRMZM2G053466_T05.CDS
   Note: Evidence and GPR from Uniprot or BRENDA

5. 5-phospho-alpha-D-ribose 1-diphosphate:nicotinate ligase (ADP, diphosphate-forming), EC 6.3.4.21
   H2O, water + Adenosine 5-triphosphate + 5-Phosphoribosyl 1-pyrophosphate + Nicotinate => Adenosine 5-diphosphate + Orthophosphate + Diphosphate, Pyrophosphate + H+, proton + Nicotinic acid ribonucleotide  (chloroplast)
   Genes: Potri.007G045400 or Potri.005G139800
   Note: Evidence and GPR from Uniprot or BRENDA

6. ATP:nicotinamide-nucleotide adenylyltransferase, EC 2.7.7.1, 2.7.7.18
   Adenosine 5-triphosphate + H+, proton + Nicotinamide D-ribonucleotide => Nicotinamide adenine dinucleotide + Diphosphate, Pyrophosphate  (chloroplast)
   Genes: unknown gene
   Note: Evidence and GPR from Uniprot or BRENDA

7. ATP:nicotinamide-nucleotide adenylyltransferase, EC 2.7.7.1, 2.7.7.18
   Adenosine 5-triphosphate + H+, proton + Nicotinic acid ribonucleotide => Diphosphate, Pyrophosphate + Deamino-NAD+  (chloroplast)
   Genes: Potri.005G032300 or Potri.013G021900 or Potri.T047200
   Note: Evidence and GPR from Uniprot or BRENDA

8. deamido-NAD+:ammonia ligase (AMP-forming), EC 6.3.1.5, 6.3.5.1
   Adenosine 5-triphosphate + Ammonia + Deamino-NAD+ => Nicotinamide adenine dinucleotide + Diphosphate, Pyrophosphate + Adenosine 5-monophosphate + H+, proton  (chloroplast)
   Genes: unknown gene
   Note: Evidence and GPR from Uniprot or BRENDA

9. deamido-NAD+:L-glutamine amido-ligase (AMP-forming), EC 6.3.5.1
   H2O, water + Adenosine 5-triphosphate + Glutamine + Deamino-NAD+ => Nicotinamide adenine dinucleotide + Diphosphate, Pyrophosphate + Adenosine 5-monophosphate + Glutamate + H+, proton  (chloroplast)
   Genes: Potri.003G143700 or Potri.001G087400
   Note: Evidence and GPR from Uniprot or BRENDA

Genes: AXG93_1593s1290, GRMZM2G022192_T01.CDS, GRMZM5G819320_T01.CDS, GRMZM2G022192_T03.CDS, GRMZM5G819320_T02.CDS, GRMZM2G022192_T02.CDS, GRMZM2G443495_T02.CDS, GRMZM2G053466_T07.CDS, GRMZM2G169087_T01.CDS, GRMZM2G117614_T01.CDS, GRMZM2G053466_T08.CDS, GRMZM2G117614_T04.CDS, GRMZM2G111309_T01.CDS, GRMZM2G053466_T04.CDS, GRMZM2G443495_T04.CDS, GRMZM2G443495_T05.CDS, GRMZM2G159542_T02.CDS, GRMZM2G117614_T03.CDS, GRMZM2G443495_T01.CDS, GRMZM2G053466_T03.CDS, GRMZM2G159542_T01.CDS, GRMZM2G053466_T01.CDS, GRMZM2G053466_T02.CDS, GRMZM2G103825_T01.CDS, GRMZM2G023023_T01.CDS, GRMZM2G053466_T06.CDS, GRMZM2G443495_T03.CDS, GRMZM2G117614_T02.CDS, GRMZM2G053466_T05.CDS, Potri.016G102000, Potri.010G174000, Potri.008G081900, Potri.003G143700, Potri.001G087400, Potri.007G045400, Potri.005G139800, Potri.005G032300, Potri.013G021900, Potri.T047200

Subsystem: Nicotinate and nicotinamide metabolism